A KEGG organism pathway
Organism: Anabaena sp. 90 (Prokaryotes > Bacteria > Cyanobacteriota > Anabaena)
Genes are placed on KEGG's reference pathway by orthology. The organism may not use every step.
Only part of this genome's gene assignments is listed here.

Genes:
  apcA (ANA_C20284): phycobilisome protein ApcA [K02092]
  apcB (ANA_C20283): allophycocyanin beta subunit [K02093]
  apcC (ANA_C20282): allophycocyanin linker protein [K02094]
  apcD (ANA_C20030): phycobilisome protein [K02095]
  apcE (ANA_C20287): phycobilisome linker polypeptide ApcE [K02096]
  apcF (ANA_C12477): allophycocyanin subunit beta [K02097]
  cpcA (ANA_C11069): phycocyanin alpha subunit [K02284]
  cpcB (ANA_C11068): phycocyanin beta subunit [K02285]
  cpcC (ANA_C11070): phycobilisome rod linker protein [K02286]
  cpcD (ANA_C11071): rod-capping linker protein [K02287]
  cpcE (ANA_C11072): phycocyanobilin lyase alpha subunit [K02288; EC 4.4.1.32]
  cpcF (ANA_C11073): phycocyanobilin lyase beta subunit [K02289; EC 4.4.1.32]
  cpcG1 (ANA_C11074): phycobilisome rod-core linker protein 1 [K02290]
  cpcG2 (ANA_C11075): phycobilisome rod-core linker protein 2 [K02290]
  cpcG3 (ANA_C11076): phycobilisome rod-core linker protein 3 [K02290]
  cpcG4 (ANA_C11077): phycobilisome rod-core linker protein 4 [K02290]

The pathway described above: Photosynthesis - antenna proteins - Anabaena sp. 90
KEGG pathway anb00196
Class: Metabolism > Energy metabolism

The chlorophyll-binding subunits of photosystems I and II are internal antenna light-harvesting proteins of oxygenic photosynthesis. The antenna proteins that exist in phycobilisomes in cyanobacteria and light-harvesting chlorophyll protein complexes in green plants act as peripheral antenna systems, enabling more efficient absorption of light energy.
